AGORA2 Escherichia coli KTE88: Ubiquinone and other terpenoid-quinone biosynthesis
Organism: Escherichia coli KTE88
28 reactions and 19 genes.

reaction | equation | compartment | EC | gene rule | PMID
2OMMBOX: oxidoreductase | 2-Octaprenyl-3-methyl-6-methoxy-1,4-benzoquinone + Nicotinamide adenine dinucleotide phosphate - reduced + O2 => Water + Nicotinamide adenine dinucleotide phosphate + 2-Octaprenyl-3-methyl-5-hydroxy-6-methoxy-1,4-benzoquinone | cytosol | 1.14.13.- | 1169366.3.529_16.peg | -
DMQMT2: 3-demethylubiquinone-9 3-o-methyltransferase | S-Adenosyl-L-methionine + 2-Octaprenyl-3-methyl-5-hydroxy-6-methoxy-1,4-benzoquinone <=> S-Adenosyl-L-homocysteine + Ubiquinone-8 | cytosol | 2.1.1.64 | 1169366.3.2135_11.peg or 1169366.3.2135_11.peg or 1169366.3.4398_11.peg or 1169366.3.4398_11.peg or 1169366.3.4399_11.peg or 1169366.3.4399_11.peg | -
AMMQT72: S-adenosylmethione,2-demthylmenaquinone methyltransferase (menaquinone 7) | S-Adenosyl-L-homocysteine + Menaquinol 7 + Nicotinamide adenine dinucleotide phosphate => 2-Demethylmenaquinone 7 + S-Adenosyl-L-methionine + Nicotinamide adenine dinucleotide phosphate - reduced | cytosol | - | - | -
DHNAOT7: 1,4-dihydroxy-2-naphthoate polyprenyltransferase | 2-Demethylmenaquinone 7 + Carbon dioxide + Nicotinamide adenine dinucleotide - reduced + Diphosphate => 1,4-Dihydroxy-2-naphthoate + all-trans-Heptaprenyl diphosphate + Nicotinamide adenine dinucleotide | cytosol | 2.5.1.74 | - | -
DHNAOT: 1,4-dihydroxy-2-naphthoate octaprenyltransferase | 1,4-Dihydroxy-2-naphthoate + all-trans-Octaprenyl diphosphate => 2-Demethylmenaquinone 8 + Carbon dioxide + proton + Diphosphate | cytosol | - | 1169366.3.3927.peg | -
AMMQT8r: S-adenosylmethione:2-demthylmenaquinone methyltransferase (menaquinone 8) | 2-Demethylmenaquinone 8 + S-Adenosyl-L-methionine <=> S-Adenosyl-L-homocysteine + proton + Menaquinone 8 | cytosol | - | 1169366.3.3833.peg | -
DHNAOT4: 1,4-dihydroxy-2-naphthoate octaprenyltransferase | 1,4-Dihydroxy-2-naphthoate + proton + all-trans-Octaprenyl diphosphate => 2-Demethylmenaquinol 8 + Carbon dioxide + Diphosphate | cytosol | 2.5.1.74 | - | -
AMMQLT8: S-adenosylmethione:2-demthylmenaquinole methyltransferase (menaquinone 8) | 2-Demethylmenaquinol 8 + S-Adenosyl-L-methionine => S-Adenosyl-L-homocysteine + proton + Menaquinol 8 | cytosol | 2.1.1.163 | - | -
DMQMT: 3-Dimethylubiquinonol 3-methyltransferase | 2-Octaprenyl-3-methyl-5-hydroxy-6-methoxy-1,4-benzoquinol + S-Adenosyl-L-methionine => S-Adenosyl-L-homocysteine + proton + Ubiquinol-8 | cytosol | 2.1.1.64 | - | -
OHPHM: 2-octaprenyl-6-hydroxyphenol methylase | 2-Octaprenyl-6-hydroxyphenol + S-Adenosyl-L-methionine => 2-Octaprenyl-6-methoxyphenol + S-Adenosyl-L-homocysteine + proton | cytosol | 2.1.1.222, 2.1.1.64 | 1169366.3.2135_11.peg or 1169366.3.2135_11.peg or 1169366.3.4398_11.peg or 1169366.3.4398_11.peg or 1169366.3.4399_11.peg or 1169366.3.4399_11.peg | -
2OMPHH: 2-octaprenyl-6-methoxyphenol hydroxylase | 2-Octaprenyl-6-methoxyphenol + O2 => 2-Octaprenyl-6-methoxy-1,4-benzoquinone + Water | cytosol | 1.14.13.- | 1169366.3.2800.peg | -
OMPHHX3: 2-octaprenyl-6-methoxyphenol hydroxylase (anaerobic) | 2-Octaprenyl-6-methoxyphenol + 2 ATP + 3 Water + Nicotinamide adenine dinucleotide => 2-Octaprenyl-6-methoxy-1,4-benzoquinol + 2 ADP + 3 proton + Nicotinamide adenine dinucleotide - reduced + 2 hydrogenphosphate | cytosol | 1.14.13.- | - | -
OMBZLM: 2-Octaprenyl-6-methoxy-benzoquinol methylase | 2-Octaprenyl-6-methoxy-1,4-benzoquinol + S-Adenosyl-L-methionine => 2-Octaprenyl-3-methyl-6-methoxy- 1,4-benzoquinol + S-Adenosyl-L-homocysteine + proton | cytosol | 2.1.1.201 | - | -
OMMBLHX3: 2-Octaprenyl-3-methyl-6-methoxy-1,4-benzoquinol hydroxylase (anaerobic) | 2-Octaprenyl-3-methyl-6-methoxy- 1,4-benzoquinol + 2 ATP + 3 Water + Nicotinamide adenine dinucleotide => 2-Octaprenyl-3-methyl-5-hydroxy-6-methoxy-1,4-benzoquinol + 2 ADP + 3 proton + Nicotinamide adenine dinucleotide - reduced + 2 hydrogenphosphate | cytosol | 1.14.13.- | - | -
CHRPL: Chorismate pyruvate lyase | chorismate => 4-hydroxybenzoate + Pyruvate | cytosol | 4.1.3.40 | 1169366.3.4041_1.peg | -
HBZOPT: Hydroxybenzoate octaprenyltransferase | 4-hydroxybenzoate + all-trans-Octaprenyl diphosphate => 3-Octaprenyl-4-hydroxybenzoate + Diphosphate | cytosol | 2.5.1.39 | 1169366.3.4042_4.peg | -
OPHBDC: Octaprenyl-hydroxybenzoate decarboxylase | 3-Octaprenyl-4-hydroxybenzoate + proton => 2-Octaprenylphenol + Carbon dioxide | cytosol | 4.1.1.- | 1169366.3.3841_6.peg | -
NOPHMO: R04987 | 2-Octaprenylphenol + proton + Nicotinamide adenine dinucleotide phosphate - reduced + O2 => 2-Octaprenyl-6-hydroxyphenol + Water + Nicotinamide adenine dinucleotide phosphate | cytosol | 1.14.13.- | 1169366.3.2799.peg | -
OPHHX3: 2-Octaprenylphenol hydroxylase (anaerobic) | 2-Octaprenylphenol + 2 ATP + 3 Water + Nicotinamide adenine dinucleotide => 2-Octaprenyl-6-hydroxyphenol + 2 ADP + 3 proton + Nicotinamide adenine dinucleotide - reduced + 2 hydrogenphosphate | cytosol | - | - | -
2S6HCC: 2 succinyl 6 hydroxy 2 4 cyclohexadiene 1 carboxylate synthase | 2-Oxoglutarate + proton + Isochorismate <=> 2-Succinyl-6-hydroxy-2,4-cyclohexadiene-1-carboxylate + Carbon dioxide + Pyruvate | cytosol | 4.2.99.20, 2.2.1.9 | - | -
SUCBZS: O-succinylbenzoate-CoA synthase | 2-Succinyl-6-hydroxy-2,4-cyclohexadiene-1-carboxylate => Water + o-Succinylbenzoate | cytosol | 4.2.1.- | 1169366.3.2167.peg | -
SUCBZL: o-succinylbenzoate-CoA ligase | ATP + Coenzyme A + o-Succinylbenzoate => AMP + Diphosphate + O-Succinylbenzoyl-CoA | cytosol | 6.2.1.26 | 1169366.3.2166.peg | -
DHNAS: 1,4-dihydroxy-2-naphthoyl-CoA synthase | proton + O-Succinylbenzoyl-CoA => 1,4-Dihydroxy-2-naphthoyl-CoA + Water | cytosol | - | WGS_RS12780 | -
NCOAH: 1,4-dihydroxy-2-naphthoyl-CoA hydrolase | 1,4-Dihydroxy-2-naphthoyl-CoA + Water => Coenzyme A + 1,4-Dihydroxy-2-naphthoate + proton | cytosol | - | 1169366.3.1517.peg | -
NPHS: naphthoate synthase | O-Succinylbenzoyl-CoA => Coenzyme A + 1,4-Dihydroxy-2-naphthoate | cytosol | 4.1.3.36 | 1169366.3.2168.peg | -
ICHORS: isochorismate synthase | chorismate <=> Isochorismate | cytosol | 5.4.99.6 | 1169366.3.2171.peg | -
SEPHCHS: 2-succinyl-5-enolpyruvyl-6-hydroxy-3-cyclohexene-1-carboxylic-acid synthase | 2-Oxoglutarate + proton + Isochorismate => 2-Succinyl-5-enolpyruvyl-6-hydroxy-3-cyclohexene-1-carboxylate + Carbon dioxide | cytosol | 2.2.1.9 | 1169366.3.2170.peg | -
SHCHCS3: 2-succinyl-6-hydroxy-2,4-cyclohexadiene-1-carboxylate synthase | 2-Succinyl-5-enolpyruvyl-6-hydroxy-3-cyclohexene-1-carboxylate => 2-Succinyl-6-hydroxy-2,4-cyclohexadiene-1-carboxylate + Pyruvate | cytosol | 4.2.99.20 | 1169366.3.2169.peg | -